MEint1719_SEED_model (celawson87/reverseEcology): genome-scale metabolic model of an organism or community that the file does not name
File MEint1719.xml in the GitHub repository celawson87/reverseEcology.

The model has 727 reactions, 874 metabolites and 515 genes. Metabolites by compartment: cytosol_0 780, extracellular_0 94.
The model file names no subsystems; reactions are grouped by the subsystem or pathway that their identifiers have in BiGG, VMH, KEGG or MetaCyc, so a group may be only a fragment of its pathway.

Subsystems (reactions, genes):
- Reactions with no subsystem: 228, 172
- Transport: 51, 63
- Exchange and demand reactions: 47, 0
- Purine metabolism: 28, 21
- Pyrimidine metabolism: 27, 21
- Fatty acid biosynthesis: 25, 26
- Fatty acid elongation: 18, 26
- Glycine, serine and threonine metabolism: 17, 27
- Glycolysis / Gluconeogenesis: 15, 20
- Phenylalanine, tyrosine and tryptophan biosynthesis: 14, 19
- Valine, leucine and isoleucine degradation: 13, 36
- Arginine and proline metabolism: 13, 12
- Terpenoid backbone biosynthesis: 11, 7
- Histidine metabolism: 11, 12
- Pantothenate and CoA biosynthesis: 11, 8
- Porphyrin and chlorophyll metabolism: 11, 12
- Citrate cycle (TCA cycle): 10, 9
- Cysteine and methionine metabolism: 9, 9
- Valine, leucine and isoleucine biosynthesis: 9, 6
- Riboflavin metabolism: 8, 5
- Galactose metabolism: 8, 8
- Amino sugar and nucleotide sugar metabolism: 7, 8
- Nicotinate and nicotinamide metabolism: 7, 6
- Alanine, aspartate and glutamate metabolism: 7, 11
- Pentose phosphate pathway: 7, 7
- Vitamin B6 metabolism: 7, 7
- Ubiquinone and other terpenoid-quinone biosynthesis: 6, 7
- Pyruvate metabolism: 5, 5
- One carbon pool by folate: 5, 3
- Lysine biosynthesis: 5, 6
- Glyoxylate and dicarboxylate metabolism: 5, 5
- Glycerophospholipid metabolism: 4, 3
- Folate biosynthesis: 4, 4
- Peptidoglycan biosynthesis: 4, 4
- Propanoate metabolism: 4, 2
- Naphthalene degradation: 3, 1
- beta-Alanine metabolism: 3, 4
- Phenylalanine metabolism: 3, 3
- Glycerolipid metabolism: 3, 9
- Fatty Acid Degradation: 3, 26
- Sulfur metabolism: 3, 3
- Lysine degradation: 2, 9
- Streptomycin biosynthesis: 2, 2
- Methane metabolism: 2, 2
- Aminobenzoate degradation: 2, 3
- D-Glutamine and D-glutamate metabolism: 2, 2
- D-Alanine metabolism: 2, 2
- Inositol phosphate metabolism: 2, 1
- Starch and sucrose metabolism: 2, 1
- Glutathione metabolism: 2, 4
- Carbon fixation in photosynthetic organisms: 2, 2
- Tryptophan metabolism: 2, 2
- long-chain fatty acid activation: 2, 10
- Nitrogen metabolism: 2, 1
- Benzoate degradation: 2, 3
- Polycyclic aromatic hydrocarbon degradation: 1, 1
- Selenocompound metabolism: 1, 1
- Taurine and hypotaurine metabolism: 1, 1
- Dioxin degradation: 1, 1
- Butanoate metabolism: 1, 10
- ophiobolin F biosynthesis: 1, 1
- superpathway of phospholipid biosynthesis I (bacteria): 1, 2
- Fructose and mannose metabolism: 1, 1
- ATP biosynthesis: 1, 5
- superpathway of histidine, purine, and pyrimidine biosynthesis: 1, 1
- Thiamine metabolism: 1, 1
- Pentose and glucuronate interconversions: 1, 1
- aerobic respiration I (cytochrome c): 1, 3
- enterobacterial common antigen biosynthesis: 1, 2
- rubber biosynthesis: 1, 1
- Carbon fixation pathways in prokaryotes: 1, 3
- (aminomethyl)phosphonate degradation: 1, 1
- Styrene degradation: 1, 1
- aminopropanol phosphate biosynthesis II: 1, 0
- Tropane, piperidine and pyridine alkaloid biosynthesis: 1, 0

Biomass reaction GramNegativeBiomass auto biomass: 0.010648 Dianteisoheptadecanoylphosphatidylglycerol + 0.00309647 FAD + 0.00309647 2-Demethylmenaquinone 8 + 0.241799 L-Isoleucine + 0.50987 Glycine + 0.010648 Diisoheptadecanoylphosphatidylethanolamine + 0.00309647 NADP + 0.427934 L-Alanine + Protein biosynthesis + 0.0761465 L-Cysteine + 0.010648 Diisoheptadecanoylphosphatidylglycerol + 0.00309647 Zn2+ + 0.0250106 core oligosaccharide lipid A + 35.5403 H2O + 0.127801 L-Methionine + 0.154519 L-Phenylalanine + 0.0160207 dGTP + 0.0250106 Peptidoglycan polymer (n subunits) + 0.120677 L-Tyrosine + 0.00309647 CoA + 0.010648 Dianteisoheptadecanoylphosphatidylethanolamine + 0.00309647 Siroheme + 0.135407 GTP + 0.00309647 Cl- + 0.00309647 5-Methyltetrahydrofolate + 0.184355 L-Proline + 0.0908319 UTP + 0.00309647 Tetrahydrofolate + 0.00309647 Cu2+ + 0.352233 L-Valine + 0.010648 Stearoylcardiolipin (B. subtilis) + 0.00309647 10-Formyltetrahydrofolate + 0.375389 L-Leucine + 0.00309647 Spermidine + 0.00309647 Mn2+ + 0.00309647 Mg + 0.200831 L-Aspartate + 0.211073 L-Threonine + 0.285438 L-Lysine + 0.00309647 Putrescine + 0.00309647 Sulfate + 0.010648 Phosphatidylglycerol dioctadecanoyl + 0.010648 Isoheptadecanoylcardiolipin (B. subtilis) + 0.0792636 L-Histidine + 0.0472019 L-Tryptophan + RNA transcription + 0.00309647 TPP + 0.200831 L-Asparagine + 0.0250106 Bactoprenyl diphosphate + 0.179456 L-Serine + 0.219088 L-Glutamine + DNA replication + 0.00309647 Riboflavin + 0.00309647 Ca2+ + 0.0160207 dCTP + 0.00309647 Fe2+ + 0.010648 Anteisoheptadecanoylcardiolipin (B. subtilis) + 0.00309647 GSH + 0.00309647 Pyridoxal phosphate + 0.00309647 NAD + 0.00309647 Calomide + 0.00309647 Menaquinone 8 + 0.0160207 TTP + 0.00309647 Co2+ + 0.00309647 K+ + 0.0160207 dATP + 0.00309647 Ubiquinone-8 + 40.1102 ATP + 0.00309647 fe3 + 0.00309647 ACP + 0.00309647 S-Adenosyl-L-methionine + 0.0841036 CTP + 0.010648 phosphatidylethanolamine dioctadecanoyl + 0.246697 L-Arginine + 0.00309647 Heme + 0.219088 L-Glutamate => 40 ADP + 0.0250106 Peptidoglycan polymer (n-1 subunits) + 0.00309647 Dimethylbenzimidazole + 40 H+ + 0.00309647 Cobinamide + 0.00309647 apo-ACP + Biomass + 0.484601 PPi + 39.9969 Phosphate